AGORA2 Bacillus cereus VD045: Butanoate metabolism
Organism: Bacillus cereus VD045
13 reactions and 27 genes.

reaction | equation | compartment | EC | gene rule | PMID
ACACCTr: Acetyl-CoA:acetoacetyl-CoA transferase, reversible | Acetoacetyl-CoA + Acetate <=> Acetoacetate + Acetyl-CoA | cytosol | 2.8.3.8 | IIE_RS13580 and IIE_RS13585 | -
BDH: (R)-3-Hydroxybutanoate:NAD+ oxidoreductase | (R)-3-hydroxybutyrate + NAD+ <=> Acetoacetate + H+ + NADH | cytosol | 1.1.1.30 | IIE_RS04675 or WP_000258428.1 | -
ACTNDH: acetoin dehydrogenase complex | (R)-Acetoin + CoA + NAD+ <=> Acetaldehyde + Acetyl-CoA + H+ + NADH | cytosol | 2.3.1.190 | IIE_RS11245 and IIE_RS11230 and IIE_RS11240 and IIE_RS11235 | -
BUTCTr: Acetyl-CoA:butyrate-CoA transferase, reversible | Acetate + Butanoyl-CoA <=> Acetyl-CoA + Butyrate | cytosol | 2.8.3.8 | IIE_RS13585 and IIE_RS13580 | -
BUTKr: Butyrate kinase, reversible | ATP + Butyrate <=> ADP + Butanoyl phosphate | cytosol | 2.7.2.7 | WP_000115781.1 or IIE_RS03990 | -
ACLDC: acetolactate decarboxylase | (S)-2-Acetolactate + H+ => (R)-Acetoin + CO2 | cytosol | 4.1.1.5 | WP_000215023.1 or IIE_RS20270 | -
BTDD_RR: R R butanediol dehydrogenase | R R 2 3 Butanediol + NAD+ <=> (R)-Acetoin + H+ + NADH | cytosol | 1.1.1.4 | IIE_RS29420 or WP_000645827.1 | -
GLUTACCOACL: Glutaconyl-1-CoA carboxy-lyase | Glutaconoyl-CoA <=> crotonoyl-CoA(4-) + CO2 | cytosol | - | WP_033693153.1 | -
ACOAD1: acyl-CoA dehydrogenase (butanoyl-CoA) | crotonoyl-CoA(4-) + H+ + NADH <=> Butanoyl-CoA + NAD+ | cytosol | 1.3.8.1 | IIE_RS13365 or IIE_RS25510 or IIE_RS21710 or IIE_RS09700 or IIE_RS23245 or IIE_RS23250 | -
ACOAD1fi: acyl-CoA dehydrogenase (butanoyl-CoA) | Butanoyl-CoA + FAD => crotonoyl-CoA(4-) + FADH2 | cytosol | - | IIE_RS12420 | -
HMGL: Hydroxymethylglutaryl-CoA lyase | Hydroxymethylglutaryl-CoA => Acetoacetate + Acetyl-CoA | cytosol | 4.1.3.4 | WP_000775436.1 or IIE_RS12405 | -
PHPB2i: acetoacetyl-CoA reductase reversible | Acetoacetyl-CoA + H+ + NADPH => (S)-3-hydroxybutanoyl-CoA(4-) + NADP+ | cytosol | - | (IIE_RS23255 or WP_000538875.1 or WP_000473351.1) or (WP_000538875.1 or IIE_RS23255 or WP_000473351.1) | -
SBTDOX: (S,S)-Butane-2,3-diol:NAD+ oxidoreductase | (S,S)-2,3-Butanediol + NAD+ <=> (S)-Acetoin + H+ + NADH | cytosol | 1.1.1.76 | IIE_RS29420 | -